One subsystem of GCA_000011065.1 (dienerlab/2026_strain_course), a genome-scale metabolic model of an organism or community that the file does not name: 35 reactions and 4 genes.

- Pyruvate + H+ + TPP → CO2 + 2-Hydroxyethyl-ThPP in the cytosol. pyruvate:thiamin diphosphate acetaldehydetransferase (decarboxylating) (EC 2.2.1.6), encoded by AE015928_1_2134.
- ATP + CoA + Butyrate → H+ + AMP + PPi + Butyryl-CoA in the cytosol. Butanoate:CoA ligase (AMP-forming) (EC 6.2.1.2, 6.2.1.3), encoded by AE015928_1_2842 or AE015928_1_3641 or AE015928_1_3855.
- ATP + CoA + Palmitate → H+ + AMP + PPi + Palmitoyl-CoA in the cytosol. Palmitate:CoA ligase (AMP-forming) (EC 6.2.1.2, 6.2.1.3), encoded by AE015928_1_2842 or AE015928_1_3641 or AE015928_1_3855.
- ATP + CoA + fa1 → AMP + PPi + fa1coa in the cytosol. FACOAL140(ISO) (EC 6.2.1.2, 6.2.1.3), encoded by AE015928_1_2842 or AE015928_1_3641 or AE015928_1_3855.
- ATP + CoA + fa4 → AMP + PPi + fa4coa in the cytosol. FACOAL150(anteiso) (EC 6.2.1.2, 6.2.1.3), encoded by AE015928_1_2842 or AE015928_1_3641 or AE015928_1_3855.
- ATP + CoA + fa3 → AMP + PPi + fa3coa in the cytosol. FACOAL150(ISO) (EC 6.2.1.2, 6.2.1.3), encoded by AE015928_1_2842 or AE015928_1_3641 or AE015928_1_3855.
- ATP + CoA + fa6 → AMP + PPi + fa6coa in the cytosol. FACOAL160(ISO) (EC 6.2.1.2, 6.2.1.3), encoded by AE015928_1_2842 or AE015928_1_3641 or AE015928_1_3855.
- ATP + CoA + fa12 → AMP + PPi + fa12coa in the cytosol. FACOAL170(anteiso) (EC 6.2.1.2, 6.2.1.3), encoded by AE015928_1_2842 or AE015928_1_3641 or AE015928_1_3855.
- ATP + CoA + fa11 → AMP + PPi + fa11coa in the cytosol. FACOAL170(ISO) (EC 6.2.1.2, 6.2.1.3), encoded by AE015928_1_2842 or AE015928_1_3641 or AE015928_1_3855.
- ATP + CoA + Myristic acid → H+ + AMP + PPi + Myristoyl-CoA in the cytosol. acyl-coenzyme A ligase (EC 6.2.1.2, 6.2.1.3), encoded by AE015928_1_2842 or AE015928_1_3641 or AE015928_1_3855.
- ATP [cytosol] + CoA [cytosol] + H+ [extracellular space] + Decanoate [extracellular space] → 2 H+ [cytosol] + AMP [cytosol] + PPi [cytosol] + Decanoyl-CoA [cytosol]. fatty-acid-CoA ligase (decanoate transport via vectoral Co-A coupling) (EC 6.2.1.2, 6.2.1.3), encoded by AE015928_1_2842 or AE015928_1_3641 or AE015928_1_3855.
- ATP [cytosol] + CoA [cytosol] + H+ [extracellular space] + ddca [extracellular space] → 2 H+ [cytosol] + AMP [cytosol] + PPi [cytosol] + Lauroyl-CoA [cytosol]. fatty-acid-CoA ligase (dodecanoate transport via vectoral Co-A coupling) (EC 6.2.1.2, 6.2.1.3), encoded by AE015928_1_2842 or AE015928_1_3641 or AE015928_1_3855.
- ATP [cytosol] + CoA [cytosol] + H+ [extracellular space] + Myristic acid [extracellular space] → 2 H+ [cytosol] + AMP [cytosol] + PPi [cytosol] + Myristoyl-CoA [cytosol]. fatty-acid-CoA ligase (tetradecanoate transport via vectoral Co-A coupling) (EC 6.2.1.2, 6.2.1.3), encoded by AE015928_1_2842 or AE015928_1_3641 or AE015928_1_3855.
- ATP [cytosol] + CoA [cytosol] + H+ [extracellular space] + tetradecenoate [extracellular space] → H+ [cytosol] + AMP [cytosol] + PPi [cytosol] + Tetradecenoyl-CoA [cytosol]. fatty-acid-CoA ligase (tetradecenoate transport via vectoral Co-A coupling) (EC 6.2.1.2, 6.2.1.3), encoded by AE015928_1_2842 or AE015928_1_3641 or AE015928_1_3855.
- ATP [cytosol] + CoA [cytosol] + H+ [extracellular space] + Palmitate [extracellular space] → 2 H+ [cytosol] + AMP [cytosol] + PPi [cytosol] + Palmitoyl-CoA [cytosol]. fatty-acid-CoA ligase (hexadecanoate transport via vectoral Co-A coupling) (EC 6.2.1.2, 6.2.1.3), encoded by AE015928_1_2842 or AE015928_1_3641 or AE015928_1_3855.
- ATP [cytosol] + CoA [cytosol] + H+ [extracellular space] + hexadecenoate [extracellular space] → H+ [cytosol] + AMP [cytosol] + PPi [cytosol] + Hexadecenoyl-CoA [cytosol]. fatty-acid-CoA ligase (hexadecenoate transport via vectoral Co-A coupling) (EC 6.2.1.2, 6.2.1.3), encoded by AE015928_1_2842 or AE015928_1_3641 or AE015928_1_3855.
- ATP [cytosol] + CoA [cytosol] + H+ [extracellular space] + ocdca [extracellular space] → 2 H+ [cytosol] + AMP [cytosol] + PPi [cytosol] + strcoa [cytosol]. fatty-acid-CoA ligase (octadecanoate transport via vectoral Co-A coupling) (EC 6.2.1.2, 6.2.1.3), encoded by AE015928_1_2842 or AE015928_1_3641 or AE015928_1_3855.
- ATP [cytosol] + CoA [cytosol] + H+ [extracellular space] + octadecenoate [extracellular space] → H+ [cytosol] + AMP [cytosol] + PPi [cytosol] + Octadecenoyl-CoA [cytosol]. fatty-acid-CoA ligase (octadecenoate transport via vectoral Co-A coupling) (EC 6.2.1.2, 6.2.1.3), encoded by AE015928_1_2842 or AE015928_1_3641 or AE015928_1_3855.
- ATP [cytosol] + CoA [cytosol] + H+ [extracellular space] + Hexanoate [extracellular space] → 2 H+ [cytosol] + AMP [cytosol] + PPi [cytosol] + Hexanoyl-CoA [cytosol]. fatty-acid-CoA ligase (hexanoate transport via vectoral Co-A coupling) (EC 6.2.1.2, 6.2.1.3), encoded by AE015928_1_2842 or AE015928_1_3641 or AE015928_1_3855.
- ATP [cytosol] + CoA [cytosol] + H+ [extracellular space] + octanoate [extracellular space] → 2 H+ [cytosol] + AMP [cytosol] + PPi [cytosol] + Octanoyl-CoA [cytosol]. fatty-acid-CoA ligase (octanoate transport via vectoral Co-A coupling) (EC 6.2.1.2, 6.2.1.3), encoded by AE015928_1_2842 or AE015928_1_3641 or AE015928_1_3855.
- ATP + CoA + octanoate → H+ + AMP + PPi + Octanoyl-CoA in the cytosol. octanoyl-CoA ligase (EC 6.2.1.2, 6.2.1.3), encoded by AE015928_1_2842 or AE015928_1_3641 or AE015928_1_3855.
- ATP + CoA + octadecynoate → AMP + PPi + Octadecynoyl-CoA in the cytosol. fatty-acid--CoA ligase (octadecynoate) (EC 6.2.1.2, 6.2.1.3), encoded by AE015928_1_2842 or AE015928_1_3641 or AE015928_1_3855.
- ATP + CoA + ocdca → H+ + AMP + PPi + strcoa in the cytosol. acyl-coenzyme A ligase (EC 6.2.1.2, 6.2.1.3), encoded by AE015928_1_2842 or AE015928_1_3641 or AE015928_1_3855.
- ATP + CoA + ddca → H+ + AMP + PPi + Lauroyl-CoA in the cytosol. acyl-coenzyme A ligase (EC 6.2.1.2, 6.2.1.3), encoded by AE015928_1_2842 or AE015928_1_3641 or AE015928_1_3855.
- ATP + CoA + Decanoate → H+ + AMP + PPi + Decanoyl-CoA in the cytosol. fatty-acid--CoA ligase (decanoate), peroxisomal (EC 6.2.1.2, 6.2.1.3), encoded by AE015928_1_2842 or AE015928_1_3641 or AE015928_1_3855.
- ATP + CoA + Fatty acid (Iso-C16:1) ⇌ H+ + AMP + PPi + Iso-C16:1 CoA in the cytosol. fatty-acid--CoA ligase (Iso-C16:1) (EC 6.2.1.2, 6.2.1.3), encoded by AE015928_1_2842 or AE015928_1_3641 or AE015928_1_3855.
- ATP + CoA + Fatty acid (Anteiso-C17:1) ⇌ H+ + AMP + PPi + Anteiso-C17:1 CoA in the cytosol. fatty-acid--CoA ligase (anteiso-C17:1) (EC 6.2.1.2, 6.2.1.3), encoded by AE015928_1_2842 or AE015928_1_3641 or AE015928_1_3855.
- ATP + CoA + Fatty acid (Iso-C17:1) ⇌ H+ + AMP + PPi + Iso-C17:1 CoA in the cytosol. fatty-acid--CoA ligase (Iso-C17:1) (EC 6.2.1.2, 6.2.1.3), encoded by AE015928_1_2842 or AE015928_1_3641 or AE015928_1_3855.
- ATP + CoA + fa1 → AMP + PPi + Iso-C14:0 CoA in the cytosol. fatty-acid--CoA ligase (Iso-C14:0) (EC 6.2.1.2, 6.2.1.3), encoded by AE015928_1_2842 or AE015928_1_3641 or AE015928_1_3855.
- ATP + CoA + fa4 → AMP + PPi + Anteiso-C15:0 CoA in the cytosol. fatty-acid--CoA ligase (anteiso-C15:0) (EC 6.2.1.2, 6.2.1.3), encoded by AE015928_1_2842 or AE015928_1_3641 or AE015928_1_3855.
- ATP + CoA + fa3 → AMP + PPi + Iso-C15:0 CoA in the cytosol. fatty-acid--CoA ligase (Iso-C15:0) (EC 6.2.1.2, 6.2.1.3), encoded by AE015928_1_2842 or AE015928_1_3641 or AE015928_1_3855.
- ATP + CoA + fa6 → AMP + PPi + Iso-C16:0 CoA in the cytosol. fatty-acid--CoA ligase (Iso-C16:0) (EC 6.2.1.2, 6.2.1.3), encoded by AE015928_1_2842 or AE015928_1_3641 or AE015928_1_3855.
- ATP + CoA + fa11 → AMP + PPi + Iso-C17:0 CoA in the cytosol. fatty-acid--CoA ligase (Iso-C17:0) (EC 6.2.1.2, 6.2.1.3), encoded by AE015928_1_2842 or AE015928_1_3641 or AE015928_1_3855.
- ATP + CoA + Oleate → H+ + AMP + PPi + cis-octadec-9-enoyl-coa in the cytosol. acyl coa transferase (c18:1(c9)) (EC 6.2.1.2, 6.2.1.3), encoded by AE015928_1_2842 or AE015928_1_3641 or AE015928_1_3855.
- H+ + 4MOP → CO2 + 3-Methylbutanal in the cytosol. 4-Methyl-2-oxopentanoate decarboxylase (EC 4.1.1.72), no gene assigned.

Genes: AE015928_1_2134, AE015928_1_2842, AE015928_1_3641, AE015928_1_3855

Subsystem: long chain fatty acid ester synthesis (engineered)